AGORA2 Escherichia coli KTE106: Fatty acid oxidation
Organism: Escherichia coli KTE106
22 reactions and 24 genes.

1. acetyl-CoA C-acyltransferase (butanoyl-CoA) (r), EC 2.3.1.16
   Acetyl-CoA + Butanoyl-CoA ⇌ 3-Oxohexanoyl-CoA + CoA  (cytosol)
   Genes: (WP_001535471.1 or WP_000438711.1 or WI9_RS12815 or WI9_RS05180) or (WP_000786563.1 or WI9_RS10500 or WP_001536279.1 or WI9_RS05180 or WI9_RS13380 or WI9_RS12815)
   MetaNetX MNXR343

2. acetyl-CoA C-acyltransferase (hexanoyl-CoA) (r), EC 2.3.1.16
   Acetyl-CoA + Hexanoyl-CoA (n-C6:0CoA) ⇌ 3-Oxooctanoyl-CoA + CoA  (cytosol)
   Genes: WP_001535471.1 or WI9_RS12815 or WP_000438711.1 or WI9_RS05180
   MetaNetX MNXR344

3. acetyl-CoA C-acyltransferase (octanoyl-CoA) (r), EC 2.3.1.16
   Acetyl-CoA + Octanoyl-CoA (n-C8:0CoA) ⇌ 3-Oxodecanoyl-CoA + CoA  (cytosol)
   Genes: WP_000438711.1 or WI9_RS12815 or WP_001535471.1 or WI9_RS05180
   MetaNetX MNXR345

4. acetyl-CoA C-acyltransferase (decanoyl-CoA) (r), EC 2.3.1.16
   Acetyl-CoA + Decanoyl-CoA (n-C10:0CoA) ⇌ 3-Oxododecanoyl-CoA + CoA  (cytosol)
   Genes: WP_001535471.1 or WI9_RS12815 or WP_000438711.1 or WI9_RS05180
   MetaNetX MNXR346

5. acetyl-CoA C-acyltransferase (dodecanoyl-CoA) (r), EC 2.3.1.16
   Acetyl-CoA + Dodecanoyl-CoA (n-C12:0CoA) ⇌ 3-Oxotetradecanoyl-CoA + CoA  (cytosol)
   Genes: WI9_RS05180 or WI9_RS12815 or WP_000438711.1 or WP_001535471.1
   MetaNetX MNXR347

6. acetyl-CoA C-acyltransferase (tetradecanoyl-CoA) (r), EC 2.3.1.16
   Acetyl-CoA + Tetradecanoyl-CoA (n-C14:0CoA) ⇌ 3-oxopalmitoyl-CoA(4-) + CoA  (cytosol)
   Genes: WP_001535471.1 or WP_000438711.1 or WI9_RS12815 or WI9_RS05180
   MetaNetX MNXR348

7. O-Acylcarnitine acylhydrolase
   H2O + O-Acylcarnitine ⇌ R total + L-Carnitine + H+  (cytosol)
   Genes: WI9_RS20820 or WP_000815414.1

8. crotonobetainyl-CoA: carnitine CoA transferase, EC 2.8.3.21
   L-Carnitine + crotonobetainyl-CoA ⇌ L-Carnitinyl-CoA + crotonobetaine  (cytosol)
   Genes: WI9_RS02065
   MetaNetX MNXR94174

9. Butyrobetainyl-CoA conversion to crotonobetainyl-CoA
   gamma-butyrobetainyl-CoA + NAD+ ⇌ crotonobetainyl-CoA + H+ + NADH  (cytosol)

10. Acylcoa Hydrolase, Cis, Cis-11, 14-Eicosadienoyl Coenzyme A
   cis,cis-11,14-eicosadienoyl-CoA + H2O → CoA + Cis,Cis-11,14-Eicosadienoic Acid + H+  (cytosol)
   Genes: WI9_RS13725 or WI9_RS23220

11. (13Z,16Z)-Docosadi-13,16-enoyl-CoA hydrolase
   (13Z,16Z)-Docosadi-13,16-enoyl-CoA + H2O ⇌ CoA + 13,16-Docosadienoic acid + 2 H+  (cytosol)
   Genes: WI9_RS23220 or WI9_RS13725

12. fatty-acyl-ACP hydrolase, EC 3.1.2.21
   H2O + Octanoyl-ACP (n-C8:0ACP) → acyl carrier protein + H+ + octanoate (n-C8:0)  (cytosol)
   Genes: WI9_RS23220 or WI9_RS13725
   MetaNetX MNXR82687

13. Acetyl Coenzyme A Acp Transacylase, EC 2.3.1.38
   acyl carrier protein + Acetyl-CoA ⇌ Acetyl-ACP + CoA  (cytosol)
   Genes: WI9_RS19000 and WI9_RS19020
   MetaNetX MNXR35617

14. fatty-acyl-ACP hydrolase
   Decanoyl-ACP (n-C10:0ACP) + H2O ⇌ acyl carrier protein + caprate + H+  (cytosol)
   Genes: WI9_RS13725 or WI9_RS23220

15. Malonyl Coenzyme A-Acp Transacylase, EC 2.3.1.85
   acyl carrier protein + Malonyl-CoA ⇌ CoA + Malonyl-[acyl-carrier protein]  (cytosol)
   Genes: WI9_RS14850 or WI9_RS19015
   MetaNetX MNXR35619

16. (3S)-3-Hydroxyacyl-CoA:NAD+ oxidoreductase
   (S)-3-Hydroxyacyl-CoA + NAD+ ⇌ 3-Oxoacyl-CoA + H+ + NADH  (cytosol)
   Genes: WI9_RS12820 or WI9_RS05175

17. (S)-3-Hydroxybutanoyl-CoA:NADP+ oxidoreductase
   3-Hydroxybutanoyl-CoA + NADP+ ⇌ Acetoacetyl-CoA + 2 H+ + NADPH  (cytosol)
   Genes: WP_000982270.1

18. Palmitoyl Coenzyme A Hydrolase, EC 3.1.2.2
   clupanodonyl CoA + H2O → clupanodonic acid + CoA + H+  (cytosol)
   Genes: WI9_RS23220 or WI9_RS13725

19. Palmitoyl Coenzyme A Hydrolase, EC 3.1.2.2
   11Z,14Z,17Z-Eicosatrienoyl Coenzyme A + H2O → 11,14,17-Eicosatrienoic acid + CoA + H+  (cytosol)
   Genes: WI9_RS23220 or WI9_RS13725

20. Palmitoyl Coenzyme A Hydrolase, EC 3.1.2.2
   adrenyl coenzyme A + H2O → adrenic acid + CoA + H+  (cytosol)
   Genes: WI9_RS23220 or WI9_RS13725

21. Palmitoyl-CoA:retinol O-acyltransferase
   O2 + Palmitoyl-CoA (n-C16:0CoA) + All-trans-Retinol → Retinyl Palmitate + CoA + H2O  (cytosol)
   Genes: WP_000584522.1 or WP_000086709.1 or WI9_RS13035

22. (5-Glutamyl)-Peptide:Amino-Acid 5-Glutamyltransferase Arachidonic Acid Metabolism, EC 3.4.19.14
   H2O + leukotriene C4(2-) ⇌ L-glutamate + Leukotriene D4  (cytosol)
   Genes: WP_000513798.1
   MetaNetX MNXR100134

Genes: WP_001535471.1, WP_000438711.1, WI9_RS12815, WI9_RS05180, WP_000786563.1, WI9_RS10500, WP_001536279.1, WI9_RS13380, WI9_RS20820, WP_000815414.1, WI9_RS19000, WI9_RS19020, WI9_RS13725, WI9_RS23220, WI9_RS02065, WI9_RS12820, WI9_RS05175, WP_000982270.1, WI9_RS14850, WI9_RS19015, WP_000584522.1, WP_000086709.1, WI9_RS13035, WP_000513798.1